Zeatin biosynthesis in Streptomyces albus J1074
Subsystem of Path2Models BMID000000142451, a genome-scale metabolic model of Streptomyces albus J1074. It holds 1 reaction and 1 gene.
The model assigns no subsystems; reactions are grouped by the KEGG pathway of their KEGG reaction, so a group may be only a fragment of its pathway. Arrows are two-way because the pipeline did not curate directions.

reaction | equation | compartment | EC | gene rule | PMID
delta2-isopentenyl-diphosphate:tRNA isopentenyltransferase | Dimethylallyl diphosphate + polynucleotide <=> diphosphate(3-) + tRNA containing 6-isopentenyladenosine | intracellular | 2.5.1.75, 2.5.1.8 | XNR_1074 | -